One subsystem of Path2Models BMID000000140307, a genome-scale metabolic model of Streptococcus pneumoniae (strain ATCC BAA-255 / R6): 14 reactions and 8 genes.
The model assigns no subsystems; reactions are grouped by the KEGG pathway of their KEGG reaction, so a group may be only a fragment of its pathway. Arrows are two-way because the pipeline did not curate directions.

1. L-Isoleucine:oxygen oxidoreductase (deaminating), EC 1.4.3.2
   H2O + L-isoleucine zwitterion + dioxygen ⇌ NH4(+) + hydrogen peroxide + (S)-3-methyl-2-oxovalerate  (intracellular)
   Genes: spr0758
   KEGG R02197

2. L-Isoleucine:2-oxoglutarate aminotransferase, EC 2.6.1.42, 2.6.1.67
   2-oxoglutarate + L-isoleucine zwitterion ⇌ (S)-3-methyl-2-oxovalerate + L-glutamate  (intracellular)
   Genes: spr0758 or MetaCyc_GJC8_765_MONOMER
   KEGG R02199

3. R07603, EC 1.2.4.4
   2 H(+) + (S)-3-methyl-2-oxovalerate + Thiamine diphosphate ⇌ CO(2) + 2-Methyl-1-hydroxybutyl-TPP  (intracellular)
   Genes: spr1048
   KEGG R07603

4. R07604, EC 1.2.4.4
   H(+) + [Dihydrolipoyllysine-residue (2-methylpropanoyl)transferase] S-(2-methylbutanoyl)dihydrolipoyllysine + Thiamine diphosphate ⇌ 2-Methyl-1-hydroxybutyl-TPP + Enzyme N6-(lipoyl)lysine  (intracellular)
   Genes: spr1048
   KEGG R07604

5. enzyme N6-(dihydrolipoyl)lysine:NAD+ oxidoreductase, EC 1.8.1.4
   H(+) + NADH(2-) + Enzyme N6-(lipoyl)lysine ⇌ dihydrolipoylprotein + NAD(+)  (intracellular)
   Genes: spr1048 or spr1049 or spr1050 or spr1051
   KEGG R07618

6. (S)-2-methylbutanoyl-CoA:enzyme N6-(dihydrolipoyl)lysine S-(2-methylbutanoyl)transferase, EC 2.3.1.168
   dihydrolipoylprotein + 2-methylbutanoyl-CoA ⇌ CoA + [Dihydrolipoyllysine-residue (2-methylpropanoyl)transferase] S-(2-methylbutanoyl)dihydrolipoyllysine  (intracellular)
   Genes: spr1048
   KEGG R03174

7. L-leucine:NAD+ oxidoreductase (deaminating), EC 1.4.1.9
   H(+) + NADH(2-) + NH4(+) + 4-methyl-2-oxopentanoate ⇌ L-leucine zwitterion + H2O + NAD(+)  (intracellular)
   Genes: spr0758
   KEGG R01088

8. L-Leucine:2-oxoglutarate aminotransferase, EC 2.6.1.42, 2.6.1.6, 2.6.1.67
   4-methyl-2-oxopentanoate + L-glutamate ⇌ L-leucine zwitterion + 2-oxoglutarate  (intracellular)
   Genes: spr0758 or MetaCyc_GJC8_765_MONOMER
   KEGG R01090

9. L-Valine:2-oxoglutarate aminotransferase, EC 2.6.1.42, 2.6.1.6
   3-methyl-2-oxobutanoate + L-glutamate ⇌ L-valine zwitterion + 2-oxoglutarate  (intracellular)
   Genes: spr0758 or spr1808 or MetaCyc_GJC8_765_MONOMER
   KEGG R01214

10. L-3-amino-isobutanoate:2-oxoglutarate aminotransferase, EC 2.6.1.22
   2-oxoglutarate + (S)-3-aminoisobutyric acid zwitterion ⇌ L-glutamate + (S)-methylmalonate semialdehyde  (intracellular)
   KEGG R04188

11. 3-Hydroxy-2-methylpropanoate:NAD+ oxidoreductase, EC 1.1.1.31, 1.1.1.35
   3-hydroxy-2-isobutyrate + NAD(+) ⇌ H(+) + NADH(2-) + (S)-methylmalonate semialdehyde  (intracellular)
   KEGG R05066

12. L-Valine:NAD+ oxidoreductase(deaminating), EC 1.4.1.23, 1.4.1.9
   H(+) + NADH(2-) + NH4(+) + 3-methyl-2-oxobutanoate ⇌ L-valine zwitterion + H2O + NAD(+)  (intracellular)
   Genes: spr0758 or spr1808
   KEGG R01434

13. acetyl-CoA:acetoacetyl-CoA C-acetyltransferase (thioester-hydrolysing, carboxymethyl-forming), EC 2.3.3.10, 4.1.3.5
   H(+) + CoA + (3S)-3-hydroxy-3-methylglutaryl-CoA(5-) ⇌ acetoacetyl-CoA(4-) + H2O + acetyl-CoA(4-)  (intracellular)
   Genes: spr1571
   KEGG R01978

14. (S)-3-hydroxy-3-methylglutaryl-CoA acetoacetate-lyase (acetyl-CoA-forming), EC 4.1.3.4
   acetoacetate + acetyl-CoA(4-) ⇌ (3S)-3-hydroxy-3-methylglutaryl-CoA(5-)  (intracellular)
   KEGG R01360

Genes: spr1048, spr1049, spr1050, spr1051, spr1571, spr0758, spr1808, MetaCyc_GJC8_765_MONOMER

Subsystem: Valine, leucine and isoleucine degradation